Path2Models BMID000000140232: Carbon fixation in photosynthetic organisms
Organism: Mycoplasma suis (strain Illinois)
7 reactions and 5 genes.
The model assigns no subsystems; reactions are grouped by the KEGG pathway of their KEGG reaction, so a group may be only a fragment of its pathway. Arrows are two-way because the pipeline did not curate directions.

1. D-fructose-1,6-bisphosphate D-glyceraldehyde-3-phosphate-lyase (glycerone-phosphate-forming) (MNXR2184_i), EC 4.1.2.13
   D-fructofuranose 1,6-bisphosphate(4-) <-> D-glyceraldehyde 3-phosphate + glycerone phosphate  (intracellular)
   Genes: MSU_0475
   KEGG R01068, R01070

2. D-glyceraldehyde-3-phosphate:NAD+ oxidoreductase (phosphorylating) (MNXR2549_i), EC 1.2.1.12, 1.2.1.13, 1.2.1.59
   H(+) + NADH(2-) + 3-phosphonato-D-glyceroyl phosphate(4-) <-> D-glyceraldehyde 3-phosphate + NAD(+) + phosphate  (intracellular)
   Genes: MSU_0835
   KEGG R01061

3. D-glyceraldehyde-3-phosphate aldose-ketose-isomerase (MNXR5115_i), EC 5.3.1.1
   glycerone phosphate <-> D-glyceraldehyde 3-phosphate  (intracellular)
   Genes: MSU_0071
   KEGG R01015

4. D-glyceraldehyde-3-phosphate:NADP+ oxidoreductase (phosphorylating) (MNXR2550_i), EC 1.2.1.13, 1.2.1.59
   H(+) + 3-phosphonato-D-glyceroyl phosphate(4-) + NADPH <-> NADP(+) + D-glyceraldehyde 3-phosphate + phosphate  (intracellular)
   Genes: MSU_0835
   KEGG R01063

5. Sedoheptulose 1,7-bisphosphate D-glyceraldehyde-3-phosphate-lyase (MNXR2186_i), EC 4.1.2.-, 4.1.2.13
   D-erythrose 4-phosphate(2-) + glycerone phosphate <-> sedoheptulose 1,7-bisphosphate(4-)  (intracellular)
   Genes: MSU_0475
   KEGG R01829

6. ATP:3-phospho-D-glycerate 1-phosphotransferase (MNXR4189_i), EC 2.7.2.3
   3-phosphonato-D-glyceroyl phosphate(4-) + ADP <-> 3-phospho-D-glycerate + ATP  (intracellular)
   Genes: MSU_0834
   KEGG R01512

7. D-Fructose-1,6-bisphosphate 1-phosphohydrolase (MNXR39683_i), EC 3.1.3.11
   H2O + D-fructofuranose 1,6-bisphosphate(4-) <-> beta-D-fructofuranose 6-phosphate(2-) + phosphate  (intracellular)
   Genes: MSU_0702
   KEGG R00762, R04780